One subsystem of Generated by homology with MetaCyc database (JunGeng/Microbiota-D3), a genome-scale metabolic model of Eubacterium ventriosum ATCC 27560: 4 reactions and 5 genes.

1. mutarotase;galactose-1-epimerase;Aldose 1-epimerase;aldose-1-epimerase, EC 5.1.3.3
   beta-D-galactopyranose ⇌ alpha-D-galactopyranose  (system)
   Genes: NQ558_RS00395 [WP_005359931.1] or WP_084812526.1

2. galactokinase, EC 2.7.1.6
   alpha-D-galactopyranose + ATP ⇌ ADP + alpha-D-galactose 1-phosphate + H+  (system)
   Genes: NQ558_RS00385 [WP_005359934.1]

3. UDP-glucose 4-epimerase;UDP-galactose 4-epimerase;UDP-D-glucose/UDP-D-galactose 4-epimerase;UDP-glucose-4-epimerase, EC 5.1.3.2
   UDP-alpha-D-glucose ⇌ UDP-alpha-D-galactose  (system)
   Genes: galE [WP_005362605.1]

4. phosphoglucomutase;alpha-phosphoglucomutase, EC 5.4.2.2
   alpha-D-glucopyranose 1-phosphate ⇌ D-glucose-6-phosphate  (system)
   Genes: NQ558_RS05570 [WP_005358818.1]

Subsystem: D-galactose degradation V (Leloir pathway)